Pathway: Efferocytosis - Acetobacter pasteurianus IFO 3283-01
KEGG pathway apt04148
Organism: Acetobacter pasteurianus IFO 3283-01 (Prokaryotes > Bacteria > Alphaproteobacteria > Acetobacter)
Genes are placed on KEGG's reference pathway by orthology. The organism may not use every step.
Class: Cellular Processes > Transport and catabolism

[Genes]
APA01_25160: diaminopimelate decarboxylase [K01581; EC 4.1.1.17]
APA01_18610: ubiquinol-cytochrome c reductase iron-sulfur subunit [K00411; EC 7.1.1.8]
